Lactobacillus iners UPII 143-D (Tjmoutinho/Lactobacillus): Lysine biosynthesis
Organism: Lactobacillus iners
3 reactions.
The model file names no subsystems; reactions are grouped by the subsystem or pathway that their identifiers have in BiGG, VMH, KEGG or MetaCyc, so a group may be only a fragment of its pathway.

1. rxn03012, EC 3.5.99.-
   L-2-Amino-6-oxopimelate → H2O + H+ + tetrahydrodipicolinate  (cytosol)

2. UDP-N-acetylmuramoyl-L-alanyl-D-glutamate:(L)-meso-2,6-diaminoheptanedioate gamma-ligase (ADP-forming), EC 6.3.2.13
   ATP + meso-2,6-Diaminopimelate + UDP-N-acetylmuramoyl-L-alanyl-D-glutamate → ADP + Phosphate + H+ + UDP-N-acetylmuramoyl-L-alanyl-D-gamma-glutamyl-meso-2-6-diaminopimelate  (cytosol)

3. UDP-N-acetylmuramoyl-L-alanyl-D-glutamyl-meso-2,6-diaminoheptanedioate:D-alanyl-D-alanine ligase(ADP-forming), EC 6.3.2.10, 6.3.2.15
   ATP + Ala-Ala + UDP-N-acetylmuramoyl-L-alanyl-D-gamma-glutamyl-meso-2-6-diaminopimelate → ADP + Phosphate + H+ + UDP-N-acetylmuramoyl-L-alanyl-D-glutamyl-6-carboxy-L-lysyl-D-alanyl- D-alanine  (cytosol)